Metabolism of xenobiotics by cytochrome P450 in Arachnia propionica
Subsystem of 1750.7 (emmamglass/ProbioticsAndWomensHealth), a genome-scale metabolic model of Arachnia propionica. It holds 21 reactions and 6 genes.
The model file names no subsystems; reactions are grouped by the subsystem or pathway that their identifiers have in BiGG, VMH, KEGG or MetaCyc, so a group may be only a fragment of its pathway.
The model names genes by KEGG entries, such as lpj:JDM1_0090. These are probably homologs, not this organism's own genes.

reaction | equation | compartment | EC | gene rule | PMID
Trichloroethanol:NAD+ oxidoreductase | Chloral hydrate + NADH + H+ <=> Trichloroethanol + H2O + NAD | cytosol | 1.1.1.1 | lpj:JDM1_0090 or bts:Btus_1061 or ret:RHE_CH00460 or bll:BLJ_0603 | -
1,2-Dihydronaphthalene-1,2-diol dehydrogenase | 1,2-Dihydronaphthalene-1,2-diol + NADP => 1,2-Naphthalenediol + NADPH + H+ | cytosol | 1.3.1.20 | pkb:B4V02_20495 | -
glutathione-S-transferase | 2,3-Epoxyaflatoxin B1 + GSH <=> Aflatoxin B1exo-8,9-epoxide-GSH | cytosol | 2.5.1.18 | pfn:HZ99_07470 | -
1,1-Dichloroethylene-Epoxide:Glutathione S-(Chloroepoxyethyl)Transferase [2-(S-Glutathionyl)Acetyl-Chloride-Forming] | 2,2-Dichlorooxirane + GSH <=> 2-(S-Glutathionyl)acetyl chloride + Cl- + H+ | cytosol | 2.5.1.18 | pfn:HZ99_07470 | -
Trichloroethene:Glutathione S-(1,2-Dichlorovinyl)Transferase | TCE + GSH <=> DCVG + H+ + Cl- | cytosol | 2.5.1.18 | pfn:HZ99_07470 | -
2-(S-Glutathionyl)Acetyl-Chloride:Glutathione 2-(S-Glutathionyl)Acetyltransferase | GSH + 2-(S-Glutathionyl)acetyl chloride <=> 2-(S-Glutathionyl)acetyl glutathione + H+ + Cl- | cytosol | 2.5.1.18 | pfn:HZ99_07470 | -
Chloroacetyl-Chloride:Glutathione S-Chloroacetyltransferase | Chloroacetyl chloride + GSH <=> S-(2-Chloroacetyl)glutathione + H+ + Cl- | cytosol | 2.5.1.18 | pfn:HZ99_07470 | -
1-Nitro-5-Hydroxy-6-Glutathionyl-5,6-Dihydronaphthalene Glutathione-Lyase (Epoxide-Forming) | 1-Nitronaphthalene-5,6-oxide + GSH <=> 1-Nitro-5-hydroxy-6-glutathionyl-5,6-dihydronaphthalene | cytosol | 2.5.1.18 | pfn:HZ99_07470 | -
1-Nitro-7-Hydroxy-8-Glutathionyl-7,8-Dihydronaphthalene Glutathione-Lyase (Epoxide-Forming) | 1-Nitronaphthalene-7,8-oxide + GSH <=> 1-Nitro-7-hydroxy-8-glutathionyl-7,8-dihydronaphthalene | cytosol | 2.5.1.18 | pfn:HZ99_07470 | -
2,3-Dihydro-2-S-Glutathionyl-3-Hydroxy Bromobenzene Glutathione-Lyase (Epoxide-Forming) | Bromobenzene-2,3-oxide + GSH <=> 2,3-Dihydro-2-S-glutathionyl-3-hydroxy bromobenzene | cytosol | 2.5.1.18 | pfn:HZ99_07470 | -
7,8-dihydro-7-hydroxy-8-S-glutathionyl-benzo[a]pyrene hydrolase | Benzo[a]pyrene-cis-7,8-dihydrodiol + GSH <=> 7,8-Dihydro-7-hydroxy-8-S-glutathionyl-benzo[a]pyrene + H2O | cytosol | 2.5.1.18 | pfn:HZ99_07470 | -
(1S)-Hydroxy-(2S)-Glutathionyl-1,2-Dihydronaphthalene Glutathione-Lyase (Epoxide-Forming) | (1S,2R)-Naphthalene epoxide + GSH <=> (1S)-Hydroxy-(2S)-glutathionyl-1,2-dihydronaphthalene | cytosol | 2.5.1.18 | pfn:HZ99_07470 | -
S-(2,2-Dichloro-1-Hydroxy)Ethyl-Glutathione 2,2-Dichloroacetaldehyde-Lyase (Glutathione-Forming) | 2,2-Dichloroacetaldehyde + GSH <=> S-(2,2-Dichloro-1-hydroxy)ethyl glutathione | cytosol | 2.5.1.18 | pfn:HZ99_07470 | -
4,5-Dihydro-4-Hydroxy-5-S-Glutathionyl-Benzo[A]Pyrene Glutathione-Lyase (Epoxide-Forming) | Benzo[a]pyrene-4,5-oxide + GSH <=> 4,5-Dihydro-4-hydroxy-5-S-glutathionyl-benzo[a]pyrene | cytosol | 2.5.1.18 | pfn:HZ99_07470 | -
2-Bromoacetaldehyde:Glutathione S-(Formylmethyl)Transferase | 2-Bromoacetaldehyde + GSH <=> HBr + S-(Formylmethyl)glutathione + H+ | cytosol | 2.5.1.18 | pfn:HZ99_07470 | -
1,2-Dibromoethane:Glutathione Ethylenetransferase | 1,2-Dibromoethane + GSH <=> Glutathione episulfonium ion + H+ + 2 HBr | cytosol | 2.5.1.18 | pfn:HZ99_07470 | -
(1R)-Glutathionyl-(2R)-Hydroxy-1,2-Dihydronaphthalene Glutathione-Lyase (Epoxide-Forming) | GSH + (1S,2R)-Naphthalene epoxide <=> (1R)-Glutathionyl-(2R)-hydroxy-1,2-dihydronaphthalene | cytosol | 2.5.1.18 | pfn:HZ99_07470 | -
3,4-Dihydro-3-Hydroxy-4-S-Glutathionyl Bromobenzene Glutathione-Lyase (Epoxide-Forming) | Bromobenzene-3,4-oxide + GSH <=> 3,4-Dihydro-3-hydroxy-4-S-glutathionyl bromobenzene | cytosol | 2.5.1.18 | pfn:HZ99_07470 | -
1-Nitro-5-Glutathionyl-6-Hydroxy-5,6-Dihydronaphthalene Glutathione-Lyase (Epoxide-Forming) | GSH + 1-Nitronaphthalene-5,6-oxide <=> 1-Nitro-5-glutathionyl-6-hydroxy-5,6-dihydronaphthalene | cytosol | 2.5.1.18 | pfn:HZ99_07470 | -
(1R)-Hydroxy-(2R)-Glutathionyl-1,2-Dihydronaphthalene Glutathione-Lyase (Epoxide-Forming) | (1R,2S)-Naphthalene epoxide + GSH <=> (1R)-Hydroxy-(2R)-glutathionyl-1,2-dihydronaphthalene | cytosol | 2.5.1.18 | pfn:HZ99_07470 | -
1-Nitro-7-Glutathionyl-8-Hydroxy-7,8-Dihydronaphthalene Glutathione-Lyase (Epoxide-Forming) | GSH + 1-Nitronaphthalene-7,8-oxide <=> 1-Nitro-7-glutathionyl-8-hydroxy-7,8-dihydronaphthalene | cytosol | 2.5.1.18 | pfn:HZ99_07470 | -

Genes: lpj:JDM1_0090, bts:Btus_1061, ret:RHE_CH00460, bll:BLJ_0603, pkb:B4V02_20495, pfn:HZ99_07470